A KEGG organism pathway
Organism: Streptococcus suis D9 (serotype 7) (Prokaryotes > Bacteria > Bacilli > Streptococcus)
Derived from the reference map by orthology, which does not show that the pathway is active here.

## Reaction sequence 1
(1) D-Galactose <=> alpha-D-Galactose (R10619, EC 5.1.3.3). Catalysed by aldose 1-epimerase: SSUD9_0473.
(2) alpha-D-Galactose => alpha-D-Galactose 1-phosphate. ATP + alpha-D-Galactose <=> ADP + alpha-D-Galactose 1-phosphate (R01092, EC 2.7.1.6). Catalysed by galactokinase: galK (SSUD9_0382).
(3) alpha-D-Galactose 1-phosphate + UDP-glucose <=> UDP-alpha-D-galactose + D-Glucose 1-phosphate. UDP-glucose + alpha-D-Galactose 1-phosphate <=> D-Glucose 1-phosphate + UDP-alpha-D-galactose (R00955, EC 2.7.7.12). Catalysed by UDPglucose--hexose-1-phosphate uridylyltransferase: galT (SSUD9_0381).
(4) UDP-alpha-D-galactose <=> UDP-glucose. UDP-glucose <=> UDP-alpha-D-galactose (R00291, EC 5.1.3.2). Catalysed by UDP-glucose 4-epimerase: SSUD9_1447.

## Further reactions
* UDP-alpha-D-galactose <=> UDP-alpha-D-galactofuranose (R00505, EC 5.4.99.9). Catalysed by UDP-galactopyranose mutase: glf (SSUD9_0755), glf (SSUD9_0770).
* D-Tagatose 6-phosphate <=> D-Tagatose 1,6-bisphosphate. D-Tagatose 6-phosphate + ATP <=> D-Tagatose 1,6-bisphosphate + ADP (R03236, EC 2.7.1.11, 2.7.1.144). Catalysed by 6-phosphofructokinase 1: pfk (SSUD9_1430); tagatose 6-phosphate kinase: SSUD9_1219.
* D-Tagatose 1,6-bisphosphate <=> Glycerone phosphate + D-Glyceraldehyde 3-phosphate (R01069, EC 4.1.2.40). Catalysed by tagatose 1,6-diphosphate aldolase: lacD1 (SSUD9_1218), SSUD9_1415.
* D-Tagatose 6-phosphate <=> D-Tagatose 1,6-bisphosphate. CTP + D-Tagatose 6-phosphate <=> CDP + D-Tagatose 1,6-bisphosphate (R03237, EC 2.7.1.11). Catalysed by 6-phosphofructokinase 1: pfk.
* D-Tagatose 6-phosphate <=> D-Tagatose 1,6-bisphosphate. UTP + D-Tagatose 6-phosphate <=> UDP + D-Tagatose 1,6-bisphosphate (R03238, EC 2.7.1.11). Catalysed by 6-phosphofructokinase 1: pfk.
* D-Tagatose 6-phosphate <=> D-Tagatose 1,6-bisphosphate. ITP + D-Tagatose 6-phosphate <=> IDP + D-Tagatose 1,6-bisphosphate (R03239, EC 2.7.1.11). Catalysed by 6-phosphofructokinase 1: pfk.
* alpha-D-Glucose <=> alpha-D-Glucose 6-phosphate. ATP + alpha-D-Glucose <=> ADP + alpha-D-Glucose 6-phosphate (R01786, EC 2.7.1.2). Catalysed by glucokinase: glkA1 (SSUD9_0980).
* Lactose => Lactose 6'-phosphate. Protein N(pi)-phospho-L-histidine + Lactose <=> Protein histidine + Lactose 6'-phosphate (R04393, EC 2.7.1.207). Catalysed by lactose PTS system EIIA component: lacF1 (SSUD9_1216); lactose PTS system EIICB component: SSUD9_1215.
* Lactose 6'-phosphate => D-Galactose 6-phosphate. Lactose 6'-phosphate + H2O <=> beta-D-Glucose + D-Galactose 6-phosphate (R03256, EC 3.2.1.85). Catalysed by 6-phospho-beta-galactosidase: lacG1 (SSUD9_1214).
* D-Galactose 6-phosphate <=> D-Tagatose 6-phosphate (R03240, EC 5.3.1.26). Catalysed by galactose-6-phosphate isomerase: lacB1 (SSUD9_1220), lacA1 (SSUD9_1221).
* Galactan => D-Galactose. Galactan + H2O <=> D-Galactose + Galactan (R01105, EC 3.2.1.23). Catalysed by beta-galactosidase: SSUD9_0468.
* alpha-D-Galactosyl-(1->3)-1D-myo-inositol <=> D-Galactose + myo-Inositol. alpha-D-Galactosyl-(1->3)-1D-myo-inositol + H2O <=> myo-Inositol + D-Galactose (R01194, EC 3.2.1.22). Catalysed by alpha-galactosidase: SSUD9_0177, SSUD9_1551.
* Raffinose => Sucrose. Raffinose + H2O <=> D-Galactose + Sucrose (R01103, EC 3.2.1.22). Catalysed by alpha-galactosidase: SSUD9_0177, SSUD9_1551.
* Sucrose => D-Glucose + D-Fructose. Sucrose + H2O <=> D-Fructose + D-Glucose (R00801, EC 3.2.1.26). Catalysed by beta-fructofuranosidase: SSUD9_0656, SSUD9_1826.
* Raffinose => Melibiose. Raffinose + H2O <=> Melibiose + D-Fructose (R02410, EC 3.2.1.26). Catalysed by beta-fructofuranosidase: SSUD9_0656, SSUD9_1826.
* Melibiose => D-Galactose + D-Glucose. Melibiose + H2O <=> D-Galactose + D-Glucose (R01101, EC 3.2.1.22). Catalysed by alpha-galactosidase: SSUD9_0177, SSUD9_1551.
* Stachyose => D-Galactose + Raffinose. Stachyose + H2O <=> Raffinose + D-Galactose (R03634, EC 3.2.1.22). Catalysed by alpha-galactosidase: SSUD9_0177, SSUD9_1551.
* Stachyose => D-Gal alpha 1->6D-Gal alpha 1->6D-Glucose. Stachyose + H2O <=> D-Gal alpha 1->6D-Gal alpha 1->6D-Glucose + D-Fructose (R03635, EC 3.2.1.26). Catalysed by beta-fructofuranosidase: SSUD9_0656, SSUD9_1826.
* D-Gal alpha 1->6D-Gal alpha 1->6D-Glucose => Melibiose + D-Galactose. D-Gal alpha 1->6D-Gal alpha 1->6D-Glucose + H2O <=> D-Galactose + Melibiose (R05549, EC 3.2.1.22). Catalysed by alpha-galactosidase: SSUD9_0177, SSUD9_1551.
* D-Glucose 1-phosphate <=> UDP-glucose. UTP + D-Glucose 1-phosphate <=> Diphosphate + UDP-glucose (R00289, EC 2.7.7.9). Catalysed by UTP--glucose-1-phosphate uridylyltransferase: SSUD9_2062.
* D-Glucose 1-phosphate <=> alpha-D-Glucose 6-phosphate (R00959, EC 5.4.2.2). Catalysed by phosphoglucomutase: SSUD9_0860.
* 3-beta-D-Galactosyl-sn-glycerol <=> Glycerol + D-Galactose. 3-beta-D-Galactosyl-sn-glycerol + H2O <=> D-Galactose + Glycerol (R01104, EC 3.2.1.22). Catalysed by alpha-galactosidase: SSUD9_0177, SSUD9_1551.
* Epimelibiose <=> D-Mannose + D-Galactose. Epimelibiose + H2O <=> D-Mannose + D-Galactose (R01329, EC 3.2.1.22). Catalysed by alpha-galactosidase: SSUD9_0177, SSUD9_1551.
* Melibiitol <=> D-Sorbitol + D-Galactose. Melibiitol + H2O <=> D-Sorbitol + D-Galactose (R02926, EC 3.2.1.22). Catalysed by alpha-galactosidase: SSUD9_0177, SSUD9_1551.
* N-Acetyl-D-galactosamine => N-Acetyl-D-galactosamine 6-phosphate. N-Acetyl-D-galactosamine + Protein N(pi)-phospho-L-histidine <=> N-Acetyl-D-galactosamine 6-phosphate + Protein histidine (R08366, EC 2.7.1.-). Catalysed by N-acetylgalactosamine PTS system EIIA component: SSUD9_1377; N-acetylgalactosamine PTS system EIIB component: agaV (SSUD9_1375); N-acetylgalactosamine PTS system EIIC component: SSUD9_1374; N-acetylgalactosamine PTS system EIID component: SSUD9_1373.
* D-Galactosamine 6-phosphate => D-Tagatose 6-phosphate. D-Galactosamine 6-phosphate + H2O <=> D-Tagatose 6-phosphate + Ammonia (R08365, EC 3.5.99.-). Catalysed by D-galactosamine 6-phosphate deaminase/isomerase: agaS (SSUD9_0196).
* D-Galactosamine => D-Galactosamine 6-phosphate. D-Galactosamine + Protein N(pi)-phospho-L-histidine <=> D-Galactosamine 6-phosphate + Protein histidine (R08367, EC 2.7.1.-). Catalysed by N-acetylgalactosamine PTS system EIIA component: SSUD9_1377.

## Compounds on the reference map, across all species
UDP-glucose; D-Glucose; UDP-alpha-D-galactose; D-Fructose 6-phosphate; Sucrose; D-Fructose; D-Glucose 1-phosphate; Glycerone phosphate; Glycerol; D-Glyceraldehyde 3-phosphate; D-Galactose; myo-Inositol; D-Mannose; Lactose; alpha-D-Glucose; alpha-D-Galactose 1-phosphate; Raffinose; D-Glyceraldehyde; alpha-D-Glucose 6-phosphate; D-Sorbitol; D-Tagatose; D-Galactonate; alpha-D-Galactose; D-Tagatose 6-phosphate; D-Galactose 6-phosphate; N-Acetyl-D-galactosamine; 2-Dehydro-3-deoxy-D-galactonate; alpha-D-Galactosyl-(1->3)-1D-myo-inositol; 2-Dehydro-3-deoxy-6-phospho-D-galactonate; Stachyose; Galactitol; D-Galactosamine; D-Galactono-1,5-lactone; D-Galactono-1,4-lactone; UDP-alpha-D-galactofuranose; D-Tagatose 1,6-bisphosphate; Lactose 6'-phosphate; Melibiitol; Epimelibiose; 3-beta-D-Galactosyl-sn-glycerol; Melibiose; D-Gal alpha 1->6D-Gal alpha 1->6D-Glucose; Galactan; Galactitol 1-phosphate; N-Acetyl-D-galactosamine 6-phosphate; D-Galactosamine 6-phosphate

This pathway is Galactose metabolism - Streptococcus suis D9 (serotype 7).
KEGG pathway ssq00052
Class: Metabolism > Carbohydrate metabolism

## Modules complete in this genome
* Galactose degradation, Leloir pathway, galactose => alpha-D-glucose-1P (M00632)
* UDP-Gal biosynthesis, Gal => UDP-Gal (M00554)
* UDP-Galf biosynthesis, UDP-Glc => UDP-Galf (M01004)

## Related pathways
* Glycolysis / Gluconeogenesis; Pentose phosphate pathway; Pentose and glucuronate interconversions; Fructose and mannose metabolism; Amino sugar and nucleotide sugar metabolism
